Lightreactions in an organism or community that the file does not name (part 18 of 70)
Subsystem of Model Exported from COBRA Toolbox (emilpaulitz/PCM), a genome-scale metabolic model of an organism or community that the file does not name. It holds 7 reactions and 125 genes.

(continued) ATTanz_1_1G42390 and ATTanz_1_1G59910 and ATTanz_1_1G70640 and ATTanz_1_2G14190 and ATTanz_1_2G29960 and ATTanz_1_3G30260 and ATTanz_1_4G28350 and ATTanz_1_5G66040 and AtCg00070 and AtCg00080 and AtCg00220 and AtCg00270 and AtCg00300 and AtCg00550 and AtCg00560 and AtCg00570 and AtCg00580 and AtCg00690 and AtCg00700) or (ATTanz_1_CG10110 and ATTanz_1_CG10500 and ATTanz_1_CG10730 and ATTanz_1_CG11360 and ATTanz_1_1G15490 and ATTanz_1_1G42390 and ATTanz_1_1G59910 and ATTanz_1_1G70640 and ATTanz_1_2G14190 and ATTanz_1_2G29960 and ATTanz_1_3G30260 and ATTanz_1_4G28350 and ATTanz_1_5G66040 and AtCg00070 and AtCg00080 and AtCg00220 and AtCg00270 and AtCg00300 and AtCg00550 and AtCg00560 and AtCg00570 and AtCg00580 and AtCg00690 and AtCg00700) or (ATTanz_1_CG10040 and ATTanz_1_CG10590 and ATTanz_1_CG11030 and ATTanz_1_CG11040 and ATTanz_1_1G15490 and ATTanz_1_1G42390 and ATTanz_1_1G59910 and ATTanz_1_1G70640 and ATTanz_1_2G14190 and ATTanz_1_2G29960 and ATTanz_1_3G30260 and ATTanz_1_4G28350 and ATTanz_1_5G66040 and AtCg00070 and AtCg00080 and AtCg00220 and AtCg00270 and AtCg00300 and AtCg00550 and AtCg00560 and AtCg00570 and AtCg00580 and AtCg00690 and AtCg00700) or (ATTanz_1_CG10300 and ATTanz_1_CG10500 and ATTanz_1_CG10730 and ATTanz_1_CG11160 and ATTanz_1_1G15490 and ATTanz_1_1G42390 and ATTanz_1_1G59910 and ATTanz_1_1G70640 and ATTanz_1_2G14190 and ATTanz_1_2G29960 and ATTanz_1_3G30260 and ATTanz_1_4G28350 and ATTanz_1_5G66040 and AtCg00070 and AtCg00080 and AtCg00220 and AtCg00270 and AtCg00300 and AtCg00550 and AtCg00560 and AtCg00570 and AtCg00580 and AtCg00690 and AtCg00700) or (ATTanz_1_CG10190 and ATTanz_1_CG10430 and ATTanz_1_CG11030 and ATTanz_1_CG11040 and ATTanz_1_1G15490 and ATTanz_1_1G42390 and ATTanz_1_1G59910 and ATTanz_1_1G70640 and ATTanz_1_2G14190 and ATTanz_1_2G29960 and ATTanz_1_3G30260 and ATTanz_1_4G28350 and ATTanz_1_5G66040 and AtCg00070 and AtCg00080 and AtCg00220 and AtCg00270 and AtCg00300 and AtCg00550 and AtCg00560 and AtCg00570 and AtCg00580 and AtCg00690 and AtCg00700) or (ATTanz_1_CG10110 and ATTanz_1_CG10590 and ATTanz_1_CG10730 and ATTanz_1_CG11260 and ATTanz_1_1G15490 and ATTanz_1_1G42390 and ATTanz_1_1G59910 and ATTanz_1_1G70640 and ATTanz_1_2G14190 and ATTanz_1_2G29960 and ATTanz_1_3G30260 and ATTanz_1_4G28350 and ATTanz_1_5G66040 and AtCg00070 and AtCg00080 and AtCg00220 and AtCg00270 and AtCg00300 and AtCg00550 and AtCg00560 and AtCg00570 and AtCg00580 and AtCg00690 and AtCg00700) or (ATTanz_1_CG10360 and ATTanz_1_CG10430 and ATTanz_1_CG10730 and ATTanz_1_CG11160 and ATTanz_1_1G15490 and ATTanz_1_1G42390 and ATTanz_1_1G59910 and ATTanz_1_1G70640 and ATTanz_1_2G14190 and ATTanz_1_2G29960 and ATTanz_1_3G30260 and ATTanz_1_4G28350 and ATTanz_1_5G66040 and AtCg00070 and AtCg00080 and AtCg00220 and AtCg00270 and AtCg00300 and AtCg00550 and AtCg00560 and AtCg00570 and AtCg00580 and AtCg00690 and AtCg00700) or (ATTanz_1_CG10190 and ATTanz_1_CG10500 and ATTanz_1_CG10730 and ATTanz_1_CG11260 and ATTanz_1_1G15490 and ATTanz_1_1G42390 and ATTanz_1_1G59910 and ATTanz_1_1G70640 and ATTanz_1_2G14190 and ATTanz_1_2G29960 and ATTanz_1_3G30260 and ATTanz_1_4G28350 and ATTanz_1_5G66040 and AtCg00070 and AtCg00080 and AtCg00220 and AtCg00270 and AtCg00300 and AtCg00550 and AtCg00560 and AtCg00570 and AtCg00580 and AtCg00690 and AtCg00700) or (ATTanz_1_CG10110 and ATTanz_1_CG10500 and ATTanz_1_CG11030 and ATTanz_1_CG11040 and ATTanz_1_1G15490 and ATTanz_1_1G42390 and ATTanz_1_1G59910 and ATTanz_1_1G70640 and ATTanz_1_2G14190 and ATTanz_1_2G29960 and ATTanz_1_3G30260 and ATTanz_1_4G28350 and ATTanz_1_5G66040 and AtCg00070 and AtCg00080 and AtCg00220 and AtCg00270 and AtCg00300 and AtCg00550 and AtCg00560 and AtCg00570 and AtCg00580 and AtCg00690 and AtCg00700) or (ATTanz_1_CG10360 and ATTanz_1_CG10540 and ATTanz_1_CG10730 and ATTanz_1_CG11040 and ATTanz_1_1G15490 and ATTanz_1_1G42390 and ATTanz_1_1G59910 and ATTanz_1_1G70640 and ATTanz_1_2G14190 and ATTanz_1_2G29960 and ATTanz_1_3G30260 and ATTanz_1_4G28350 and ATTanz_1_5G66040 and AtCg00070 and AtCg00080 and AtCg00220 and AtCg00270 and AtCg00300 and AtCg00550 and AtCg00560 and AtCg00570 and AtCg00580 and AtCg00690 and AtCg00700) or (ATTanz_1_CG10300 and ATTanz_1_CG10500 and ATTanz_1_CG10930 and ATTanz_1_CG10940 and ATTanz_1_1G15490 and ATTanz_1_1G42390 and ATTanz_1_1G59910 and ATTanz_1_1G70640 and ATTanz_1_2G14190 and ATTanz_1_2G29960 and ATTanz_1_3G30260 and ATTanz_1_4G28350 and ATTanz_1_5G66040 and AtCg00070 and AtCg00080 and AtCg00220 and AtCg00270 and AtCg00300 and AtCg00550 and AtCg00560 and AtCg00570 and AtCg00580 and AtCg00690 and AtCg00700) or (ATTanz_1_CG10190 and ATTanz_1_CG10590 and ATTanz_1_CG10730 and ATTanz_1_CG11160 and ATTanz_1_1G15490 and ATTanz_1_1G42390 and ATTanz_1_1G59910 and ATTanz_1_1G70640 and ATTanz_1_2G14190 and ATTanz_1_2G29960 and ATTanz_1_3G30260 and ATTanz_1_4G28350 and ATTanz_1_5G66040 and AtCg00070 and AtCg00080 and AtCg00220 and AtCg00270 and AtCg00300 and AtCg00550 and AtCg00560 and AtCg00570 and AtCg00580 and AtCg00690 and AtCg00700) or (ATTanz_1_CG10110 and ATTanz_1_CG10590 and ATTanz_1_CG10940 and ATTanz_1_CG11030 and ATTanz_1_1G15490 and ATTanz_1_1G42390 and ATTanz_1_1G59910 and ATTanz_1_1G70640 and ATTanz_1_2G14190 and ATTanz_1_2G29960 and ATTanz_1_3G30260 and ATTanz_1_4G28350 and ATTanz_1_5G66040 and AtCg00070 and AtCg00080 and AtCg00220 and AtCg00270 and AtCg00300 and AtCg00550 and AtCg00560 and AtCg00570 and AtCg00580 and AtCg00690 and AtCg00700) or (ATTanz_1_CG10110 and ATTanz_1_CG10590 and ATTanz_1_CG10930 and ATTanz_1_CG11040 and ATTanz_1_1G15490 and ATTanz_1_1G42390 and ATTanz_1_1G59910 and ATTanz_1_1G70640 and ATTanz_1_2G14190 and ATTanz_1_2G29960 and ATTanz_1_3G30260 and ATTanz_1_4G28350 and ATTanz_1_5G66040 and AtCg00070 and AtCg00080 and AtCg00220 and AtCg00270 and AtCg00300 and AtCg00550 and AtCg00560 and AtCg00570 and AtCg00580 and AtCg00690 and AtCg00700) or (ATTanz_1_CG10040 and ATTanz_1_CG10540 and ATTanz_1_CG10940 and ATTanz_1_CG11150 and ATTanz_1_1G15490 and ATTanz_1_1G42390 and ATTanz_1_1G59910 and ATTanz_1_1G70640 and ATTanz_1_2G14190 and ATTanz_1_2G29960 and ATTanz_1_3G30260 and ATTanz_1_4G28350 and ATTanz_1_5G66040 and AtCg00070 and AtCg00080 and AtCg00220 and AtCg00270 and AtCg00300 and AtCg00550 and AtCg00560 and AtCg00570 and AtCg00580 and AtCg00690 and AtCg00700) or (ATTanz_1_CG10040 and ATTanz_1_CG10540 and ATTanz_1_CG10930 and ATTanz_1_CG11160 and ATTanz_1_1G15490 and ATTanz_1_1G42390 and ATTanz_1_1G59910 and ATTanz_1_1G70640 and ATTanz_1_2G14190 and ATTanz_1_2G29960 and ATTanz_1_3G30260 and ATTanz_1_4G28350 and ATTanz_1_5G66040 and AtCg00070 and AtCg00080 and AtCg00220 and AtCg00270 and AtCg00300 and AtCg00550 and AtCg00560 and AtCg00570 and AtCg00580 and AtCg00690 and AtCg00700) or (ATTanz_1_CG10040 and ATTanz_1_CG10540 and ATTanz_1_CG10730 and ATTanz_1_CG11360 and ATTanz_1_1G15490 and ATTanz_1_1G42390 and ATTanz_1_1G59910 and ATTanz_1_1G70640 and ATTanz_1_2G14190 and ATTanz_1_2G29960 and ATTanz_1_3G30260 and ATTanz_1_4G28350 and ATTanz_1_5G66040 and AtCg00070 and AtCg00080 and AtCg00220 and AtCg00270 and AtCg00300 and AtCg00550 and AtCg00560 and AtCg00570 and AtCg00580 and AtCg00690 and AtCg00700) or (ATTanz_1_CG10360 and ATTanz_1_CG10430 and ATTanz_1_CG10930 and ATTanz_1_CG10940 and ATTanz_1_1G15490 and ATTanz_1_1G42390 and ATTanz_1_1G59910 and ATTanz_1_1G70640 and ATTanz_1_2G14190 and ATTanz_1_2G29960 and ATTanz_1_3G30260 and ATTanz_1_4G28350 and ATTanz_1_5G66040 and AtCg00070 and AtCg00080 and AtCg00220 and AtCg00270 and AtCg00300 and AtCg00550 and AtCg00560 and AtCg00570 and AtCg00580 and AtCg00690 and AtCg00700) or (ATTanz_1_CG10300 and ATTanz_1_CG10590 and ATTanz_1_CG10730 and ATTanz_1_CG11040 and ATTanz_1_1G15490 and ATTanz_1_1G42390 and ATTanz_1_1G59910 and ATTanz_1_1G70640 and ATTanz_1_2G14190 and ATTanz_1_2G29960 and ATTanz_1_3G30260 and ATTanz_1_4G28350 and ATTanz_1_5G66040 and AtCg00070 and AtCg00080 and AtCg00220 and AtCg00270 and AtCg00300 and AtCg00550 and AtCg00560 and AtCg00570 and AtCg00580 and AtCg00690 and AtCg00700) or (ATTanz_1_CG10190 and ATTanz_1_CG10500 and ATTanz_1_CG10940 and ATTanz_1_CG11030 and ATTanz_1_1G15490 and ATTanz_1_1G42390 and ATTanz_1_1G59910 and ATTanz_1_1G70640 and ATTanz_1_2G14190 and ATTanz_1_2G29960 and ATTanz_1_3G30260 and ATTanz_1_4G28350 and ATTanz_1_5G66040 and AtCg00070 and AtCg00080 and AtCg00220 and AtCg00270 and AtCg00300 and AtCg00550 and AtCg00560 and AtCg00570 and AtCg00580 and AtCg00690 and AtCg00700) or (ATTanz_1_CG10190 and ATTanz_1_CG10500 and ATTanz_1_CG10930 and ATTanz_1_CG11040 and ATTanz_1_1G15490 and ATTanz_1_1G42390 and ATTanz_1_1G59910 and ATTanz_1_1G70640 and ATTanz_1_2G14190 and ATTanz_1_2G29960 and ATTanz_1_3G30260 and ATTanz_1_4G28350 and ATTanz_1_5G66040 and AtCg00070 and AtCg00080 and AtCg00220 and AtCg00270 and AtCg00300 and AtCg00550 and AtCg00560 and AtCg00570 and AtCg00580 and AtCg00690 and AtCg00700) or (ATTanz_1_CG10040 and ATTanz_1_CG10430 and ATTanz_1_CG11040 and ATTanz_1_CG11150 and ATTanz_1_1G15490 and ATTanz_1_1G42390 and ATTanz_1_1G59910 and ATTanz_1_1G70640 and ATTanz_1_2G14190 and ATTanz_1_2G29960 and ATTanz_1_3G30260 and ATTanz_1_4G28350 and ATTanz_1_5G66040 and AtCg00070 and AtCg00080 and AtCg00220 and AtCg00270 and AtCg00300 and AtCg00550 and AtCg00560 and AtCg00570 and AtCg00580 and AtCg00690 and AtCg00700) or (ATTanz_1_CG10040 and ATTanz_1_CG10430 and ATTanz_1_CG11030 and ATTanz_1_CG11160 and ATTanz_1_1G15490 and ATTanz_1_1G42390 and ATTanz_1_1G59910 and ATTanz_1_1G70640 and ATTanz_1_2G14190 and ATTanz_1_2G29960 and ATTanz_1_3G30260 and ATTanz_1_4G28350 and ATTanz_1_5G66040 and AtCg00070 and AtCg00080 and AtCg00220 and AtCg00270 and AtCg00300 and AtCg00550 and AtCg00560 and AtCg00570 and AtCg00580 and AtCg00690 and AtCg00700) or (ATTanz_1_CG10040 and ATTanz_1_CG10430 and ATTanz_1_CG10940 and ATTanz_1_CG11250 and ATTanz_1_1G15490 and ATTanz_1_1G42390 and ATTanz_1_1G59910 and ATTanz_1_1G70640 and ATTanz_1_2G14190 and ATTanz_1_2G29960 and ATTanz_1_3G30260 and ATTanz_1_4G28350 and ATTanz_1_5G66040 and AtCg00070 and AtCg00080 and AtCg00220 and AtCg00270 and AtCg00300 and AtCg00550 and AtCg00560 and AtCg00570 and AtCg00580 and AtCg00690 and AtCg00700) or (ATTanz_1_CG10040 and ATTanz_1_CG10430 and ATTanz_1_CG10930 and ATTanz_1_CG11260 and ATTanz_1_1G15490 and ATTanz_1_1G42390 and ATTanz_1_1G59910 and ATTanz_1_1G70640 and ATTanz_1_2G14190 and ATTanz_1_2G29960 and ATTanz_1_3G30260 and ATTanz_1_4G28350 and ATTanz_1_5G66040 and AtCg00070 and AtCg00080 and AtCg00220 and AtCg00270 and AtCg00300 and AtCg00550 and AtCg00560 and AtCg00570 and AtCg00580 and AtCg00690 and AtCg00700) or (ATTanz_1_CG10040 and ATTanz_1_CG10430 and ATTanz_1_CG10730 and ATTanz_1_CG11460 and ATTanz_1_1G15490 and ATTanz_1_1G42390 and ATTanz_1_1G59910 and ATTanz_1_1G70640 and ATTanz_1_2G14190 and ATTanz_1_2G29960 and ATTanz_1_3G30260 and ATTanz_1_4G28350 and ATTanz_1_5G66040 and AtCg00070 and AtCg00080 and AtCg00220 and AtCg00270 and AtCg00300 and AtCg00550 and AtCg00560 and AtCg00570 and AtCg00580 and AtCg00690 and AtCg00700) or (ATTanz_1_CG10190 and ATTanz_1_CG10590 and ATTanz_1_CG10930 and ATTanz_1_CG10940 and ATTanz_1_1G15490 and ATTanz_1_1G42390 and ATTanz_1_1G59910 and ATTanz_1_1G70640 and ATTanz_1_2G14190 and ATTanz_1_2G29960 and ATTanz_1_3G30260 and ATTanz_1_4G28350 and ATTanz_1_5G66040 and AtCg00070 and AtCg00080 and AtCg00220 and AtCg00270 and AtCg00300 and AtCg00550 and AtCg00560 and AtCg00570 and AtCg00580 and AtCg00690 and AtCg00700) or (ATTanz_1_CG10040 and ATTanz_1_CG10540 and ATTanz_1_CG11030 and ATTanz_1_CG11040 and ATTanz_1_1G15490 and ATTanz_1_1G42390 and ATTanz_1_1G59910 and ATTanz_1_1G70640 and ATTanz_1_2G14190 and ATTanz_1_2G29960 and ATTanz_1_3G30260 and ATTanz_1_4G28350 and ATTanz_1_5G66040 and AtCg00070 and AtCg00080 and AtCg00220 and AtCg00270 and AtCg00300 and AtCg00550 and AtCg00560 and AtCg00570 and AtCg00580 and AtCg00690 and AtCg00700) or (ATTanz_1_CG10110 and ATTanz_1_CG10540 and ATTanz_1_CG10730 and ATTanz_1_CG11260 and ATTanz_1_1G15490 and ATTanz_1_1G42390 and ATTanz_1_1G59910 and ATTanz_1_1G70640 and ATTanz_1_2G14190 and ATTanz_1_2G29960 and ATTanz_1_3G30260 and ATTanz_1_4G28350 and ATTanz_1_5G66040 and AtCg00070 and AtCg00080 and AtCg00220 and AtCg00270 and AtCg00300 and AtCg00550 and AtCg00560 and AtCg00570 and AtCg00580 and AtCg00690 and AtCg00700) or (ATTanz_1_CG10360 and ATTanz_1_CG10500 and ATTanz_1_CG10730 and ATTanz_1_CG11040 and ATTanz_1_1G15490 and ATTanz_1_1G42390 and ATTanz_1_1G59910 and ATTanz_1_1G70640 and ATTanz_1_2G14190 and ATTanz_1_2G29960 and ATTanz_1_3G30260 and ATTanz_1_4G28350 and ATTanz_1_5G66040 and AtCg00070 and AtCg00080 and AtCg00220 and AtCg00270 and AtCg00300 and AtCg00550 and AtCg00560 and AtCg00570 and AtCg00580 and AtCg00690 and AtCg00700) or (ATTanz_1_CG10110 and ATTanz_1_CG10430 and ATTanz_1_CG10940 and ATTanz_1_CG11150 and ATTanz_1_1G15490 and ATTanz_1_1G42390 and ATTanz_1_1G59910 and ATTanz_1_1G70640 and ATTanz_1_2G14190 and ATTanz_1_2G29960 and ATTanz_1_3G30260 and ATTanz_1_4G28350 and ATTanz_1_5G66040 and AtCg00070 and AtCg00080 and AtCg00220 and AtCg00270 and AtCg00300 and AtCg00550 and AtCg00560 and AtCg00570 and AtCg00580 and AtCg00690 and AtCg00700) or (ATTanz_1_CG10110 and ATTanz_1_CG10430 and ATTanz_1_CG10930 and ATTanz_1_CG11160 and ATTanz_1_1G15490 and ATTanz_1_1G42390 and ATTanz_1_1G59910 and ATTanz_1_1G70640 and ATTanz_1_2G14190 and ATTanz_1_2G29960 and ATTanz_1_3G30260 and ATTanz_1_4G28350 and ATTanz_1_5G66040 and AtCg00070 and AtCg00080 and AtCg00220 and AtCg00270 and AtCg00300 and AtCg00550 and AtCg00560 and AtCg00570 and AtCg00580 and AtCg00690 and AtCg00700) or (ATTanz_1_CG10110 and ATTanz_1_CG10430 and ATTanz_1_CG10730 and ATTanz_1_CG11360 and ATTanz_1_1G15490 and ATTanz_1_1G42390 and ATTanz_1_1G59910 and ATTanz_1_1G70640 and ATTanz_1_2G14190 and ATTanz_1_2G29960 and ATTanz_1_3G30260 and ATTanz_1_4G28350 and ATTanz_1_5G66040 and AtCg00070 and AtCg00080 and AtCg00220 and AtCg00270 and AtCg00300 and AtCg00550 and AtCg00560 and AtCg00570 and AtCg00580 and AtCg00690 and AtCg00700) or (ATTanz_1_CG10040 and ATTanz_1_CG10500 and ATTanz_1_CG10940 and ATTanz_1_CG11150 and ATTanz_1_1G15490 and ATTanz_1_1G42390 and ATTanz_1_1G59910 and ATTanz_1_1G70640 and ATTanz_1_2G14190 and ATTanz_1_2G29960 and ATTanz_1_3G30260 and ATTanz_1_4G28350 and ATTanz_1_5G66040 and AtCg00070 and AtCg00080 and AtCg00220 and AtCg00270 and AtCg00300 and AtCg00550 and AtCg00560 and AtCg00570 and AtCg00580 and AtCg00690 and AtCg00700) or (ATTanz_1_CG10040 and ATTanz_1_CG10500 and ATTanz_1_CG10930 and ATTanz_1_CG11160 and ATTanz_1_1G15490 and ATTanz_1_1G42390 and ATTanz_1_1G59910 and ATTanz_1_1G70640 and ATTanz_1_2G14190 and ATTanz_1_2G29960 and ATTanz_1_3G30260 and ATTanz_1_4G28350 and ATTanz_1_5G66040 and AtCg00070 and AtCg00080 and AtCg00220 and AtCg00270 and AtCg00300 and AtCg00550 and AtCg00560 and AtCg00570 and AtCg00580 and AtCg00690 and AtCg00700) or (ATTanz_1_CG10040 and ATTanz_1_CG10500 and ATTanz_1_CG10730 and ATTanz_1_CG11360 and ATTanz_1_1G15490 and ATTanz_1_1G42390 and ATTanz_1_1G59910 and ATTanz_1_1G70640 and ATTanz_1_2G14190 and ATTanz_1_2G29960 and ATTanz_1_3G30260 and ATTanz_1_4G28350 and ATTanz_1_5G66040 and AtCg00070 and AtCg00080 and AtCg00220 and AtCg00270 and AtCg00300 and AtCg00550 and AtCg00560 and AtCg00570 and AtCg00580 and AtCg00690 and AtCg00700) or (ATTanz_1_CG10360 and ATTanz_1_CG10590 and ATTanz_1_CG10730 and ATTanz_1_CG10940 and ATTanz_1_1G15490 and ATTanz_1_1G42390 and ATTanz_1_1G59910 and ATTanz_1_1G70640 and ATTanz_1_2G14190 and ATTanz_1_2G29960 and ATTanz_1_3G30260 and ATTanz_1_4G28350 and ATTanz_1_5G66040 and AtCg00070 and AtCg00080 and AtCg00220 and AtCg00270 and AtCg00300 and AtCg00550 and AtCg00560 and AtCg00570 and AtCg00580 and AtCg00690 and AtCg00700) or (ATTanz_1_CG10300 and ATTanz_1_CG10430 and ATTanz_1_CG10730 and ATTanz_1_CG11160 and ATTanz_1_1G15490 and ATTanz_1_1G42390 and ATTanz_1_1G59910 and ATTanz_1_1G70640 and ATTanz_1_2G14190 and ATTanz_1_2G29960 and ATTanz_1_3G30260 and ATTanz_1_4G28350 and ATTanz_1_5G66040 and AtCg00070 and AtCg00080 and AtCg00220 and AtCg00270 and AtCg00300 and AtCg00550 and AtCg00560 and AtCg00570 and AtCg00580 and AtCg00690 and AtCg00700) or (ATTanz_1_CG10190 and ATTanz_1_CG10540 and ATTanz_1_CG10730 and ATTanz_1_CG11160 and ATTanz_1_1G15490 and ATTanz_1_1G42390 and ATTanz_1_1G59910 and ATTanz_1_1G70640 and ATTanz_1_2G14190 and ATTanz_1_2G29960 and ATTanz_1_3G30260 and ATTanz_1_4G28350 and ATTanz_1_5G66040 and AtCg00070 and AtCg00080 and AtCg00220 and AtCg00270 and AtCg00300 and AtCg00550 and AtCg00560 and AtCg00570 and AtCg00580 and AtCg00690 and AtCg00700) or (ATTanz_1_CG10110 and ATTanz_1_CG10540 and ATTanz_1_CG10940 and ATTanz_1_CG11030 and ATTanz_1_1G15490 and ATTanz_1_1G42390 and ATTanz_1_1G59910 and ATTanz_1_1G70640 and ATTanz_1_2G14190 and ATTanz_1_2G29960 and ATTanz_1_3G30260 and ATTanz_1_4G28350 and ATTanz_1_5G66040 and AtCg00070 and AtCg00080 and AtCg00220 and AtCg00270 and AtCg00300 and AtCg00550 and AtCg00560 and AtCg00570 and AtCg00580 and AtCg00690 and AtCg00700) or (ATTanz_1_CG10110 and ATTanz_1_CG10540 and ATTanz_1_CG10930 and ATTanz_1_CG11040 and ATTanz_1_1G15490 and ATTanz_1_1G42390 and ATTanz_1_1G59910 and ATTanz_1_1G70640 and ATTanz_1_2G14190 and ATTanz_1_2G29960 and ATTanz_1_3G30260 and ATTanz_1_4G28350 and ATTanz_1_5G66040 and AtCg00070 and AtCg00080 and AtCg00220 and AtCg00270 and AtCg00300 and AtCg00550 and AtCg00560 and AtCg00570 and AtCg00580 and AtCg00690 and AtCg00700) or (ATTanz_1_CG10040 and ATTanz_1_CG10590 and ATTanz_1_CG10730 and ATTanz_1_CG11260 and ATTanz_1_1G15490 and ATTanz_1_1G42390 and ATTanz_1_1G59910 and ATTanz_1_1G70640 and ATTanz_1_2G14190 and ATTanz_1_2G29960 and ATTanz_1_3G30260 and ATTanz_1_4G28350 and ATTanz_1_5G66040 and AtCg00070 and AtCg00080 and AtCg00220 and AtCg00270 and AtCg00300 and AtCg00550 and AtCg00560 and AtCg00570 and AtCg00580 and AtCg00690 and AtCg00700) or (ATTanz_1_CG10300 and ATTanz_1_CG10540 and ATTanz_1_CG10730 and ATTanz_1_CG11040 and ATTanz_1_1G15490 and ATTanz_1_1G42390 and ATTanz_1_1G59910 and ATTanz_1_1G70640 and ATTanz_1_2G14190 and ATTanz_1_2G29960 and ATTanz_1_3G30260 and ATTanz_1_4G28350 and ATTanz_1_5G66040 and AtCg00070 and AtCg00080 and AtCg00220 and AtCg00270 and AtCg00300 and AtCg00550 and AtCg00560 and AtCg00570 and AtCg00580 and AtCg00690 and AtCg00700) or (ATTanz_1_CG10190 and ATTanz_1_CG10430 and ATTanz_1_CG10730 and ATTanz_1_CG11260 and ATTanz_1_1G15490 and ATTanz_1_1G42390 and ATTanz_1_1G59910 and ATTanz_1_1G70640 and ATTanz_1_2G14190 and ATTanz_1_2G29960 and ATTanz_1_3G30260 and ATTanz_1_4G28350 and ATTanz_1_5G66040 and AtCg00070 and AtCg00080 and AtCg00220 and AtCg00270 and AtCg00300 and AtCg00550 and AtCg00560 and AtCg00570 and AtCg00580 and AtCg00690 and AtCg00700) or (ATTanz_1_CG10110 and ATTanz_1_CG10430 and ATTanz_1_CG11030 and ATTanz_1_CG11040 and ATTanz_1_1G15490 and ATTanz_1_1G42390 and ATTanz_1_1G59910 and ATTanz_1_1G70640 and ATTanz_1_2G14190 and ATTanz_1_2G29960 and ATTanz_1_3G30260 and ATTanz_1_4G28350 and ATTanz_1_5G66040 and AtCg00070 and AtCg00080 and AtCg00220 and AtCg00270 and AtCg00300 and AtCg00550 and AtCg00560 and AtCg00570 and AtCg00580 and AtCg00690 and AtCg00700) or (ATTanz_1_CG10040 and ATTanz_1_CG10500 and ATTanz_1_CG11030 and ATTanz_1_CG11040 and ATTanz_1_1G15490 and ATTanz_1_1G42390 and ATTanz_1_1G59910 and ATTanz_1_1G70640 and ATTanz_1_2G14190 and ATTanz_1_2G29960 and ATTanz_1_3G30260 and ATTanz_1_4G28350 and ATTanz_1_5G66040 and AtCg00070 and AtCg00080 and AtCg00220 and AtCg00270 and AtCg00300 and AtCg00550 and AtCg00560 and AtCg00570 and AtCg00580 and AtCg00690 and AtCg00700) or (ATTanz_1_CG10300 and ATTanz_1_CG10430 and ATTanz_1_CG10930 and ATTanz_1_CG10940 and ATTanz_1_1G15490 and ATTanz_1_1G42390 and ATTanz_1_1G59910 and ATTanz_1_1G70640 and ATTanz_1_2G14190 and ATTanz_1_2G29960 and ATTanz_1_3G30260 and ATTanz_1_4G28350 and ATTanz_1_5G66040 and AtCg00070 and AtCg00080 and AtCg00220 and AtCg00270 and AtCg00300 and AtCg00550 and AtCg00560 and AtCg00570 and AtCg00580 and AtCg00690 and AtCg00700) or (ATTanz_1_CG10190 and ATTanz_1_CG10540 and ATTanz_1_CG10930 and ATTanz_1_CG10940 and ATTanz_1_1G15490 and ATTanz_1_1G42390 and ATTanz_1_1G59910 and ATTanz_1_1G70640 and ATTanz_1_2G14190 and ATTanz_1_2G29960 and ATTanz_1_3G30260 and ATTanz_1_4G28350 and ATTanz_1_5G66040 and AtCg00070 and AtCg00080 and AtCg00220 and AtCg00270 and AtCg00300 and AtCg00550 and AtCg00560 and AtCg00570 and AtCg00580 and AtCg00690 and AtCg00700) or (ATTanz_1_CG10110 and ATTanz_1_CG10500 and ATTanz_1_CG10730 and ATTanz_1_CG11260 and ATTanz_1_1G15490 and ATTanz_1_1G42390 and ATTanz_1_1G59910 and ATTanz_1_1G70640 and ATTanz_1_2G14190 and ATTanz_1_2G29960 and ATTanz_1_3G30260 and ATTanz_1_4G28350 and ATTanz_1_5G66040 and AtCg00070 and AtCg00080 and AtCg00220 and AtCg00270 and AtCg00300 and AtCg00550 and AtCg00560 and AtCg00570 and AtCg00580 and AtCg00690 and AtCg00700) or (ATTanz_1_CG10040 and ATTanz_1_CG10590 and ATTanz_1_CG10940 and ATTanz_1_CG11030 and ATTanz_1_1G15490 and ATTanz_1_1G42390 and ATTanz_1_1G59910 and ATTanz_1_1G70640 and ATTanz_1_2G14190 and ATTanz_1_2G29960 and ATTanz_1_3G30260 and ATTanz_1_4G28350 and ATTanz_1_5G66040 and AtCg00070 and AtCg00080 and AtCg00220 and AtCg00270 and AtCg00300 and AtCg00550 and AtCg00560 and AtCg00570 and AtCg00580 and AtCg00690 and AtCg00700) or (ATTanz_1_CG10040 and ATTanz_1_CG10590 and ATTanz_1_CG10930 and ATTanz_1_CG11040 and ATTanz_1_1G15490 and ATTanz_1_1G42390 and ATTanz_1_1G59910 and ATTanz_1_1G70640 and ATTanz_1_2G14190 and ATTanz_1_2G29960 and ATTanz_1_3G30260 and ATTanz_1_4G28350 and ATTanz_1_5G66040 and AtCg00070 and AtCg00080 and AtCg00220 and AtCg00270 and AtCg00300 and AtCg00550 and AtCg00560 and AtCg00570 and AtCg00580 and AtCg00690 and AtCg00700) or (ATTanz_1_CG10190 and ATTanz_1_CG10430 and ATTanz_1_CG10940 and ATTanz_1_CG11030 and ATTanz_1_1G15490 and ATTanz_1_1G42390 and ATTanz_1_1G59910 and ATTanz_1_1G70640 and ATTanz_1_2G14190 and ATTanz_1_2G29960 and ATTanz_1_3G30260 and ATTanz_1_4G28350 and ATTanz_1_5G66040 and AtCg00070 and AtCg00080 and AtCg00220 and AtCg00270 and AtCg00300 and AtCg00550 and AtCg00560 and AtCg00570 and AtCg00580 and AtCg00690 and AtCg00700) or (ATTanz_1_CG10190 and ATTanz_1_CG10430 and ATTanz_1_CG10930 and ATTanz_1_CG11040 and ATTanz_1_1G15490 and ATTanz_1_1G42390 and ATTanz_1_1G59910 and ATTanz_1_1G70640 and ATTanz_1_2G14190 and ATTanz_1_2G29960 and ATTanz_1_3G30260 and ATTanz_1_4G28350 and ATTanz_1_5G66040 and AtCg00070 and AtCg00080 and AtCg00220 and AtCg00270 and AtCg00300 and AtCg00550 and AtCg00560 and AtCg00570 and AtCg00580 and AtCg00690 and AtCg00700) or (ATTanz_1_CG10110 and ATTanz_1_CG10590 and ATTanz_1_CG10730 and ATTanz_1_CG11160 and ATTanz_1_1G15490 and ATTanz_1_1G42390 and ATTanz_1_1G59910 and ATTanz_1_1G70640 and ATTanz_1_2G14190 and ATTanz_1_2G29960 and ATTanz_1_3G30260 and ATTanz_1_4G28350 and ATTanz_1_5G66040 and AtCg00070 and AtCg00080 and AtCg00220 and AtCg00270 and AtCg00300 and AtCg00550 and AtCg00560 and AtCg00570 and AtCg00580 and AtCg00690 and AtCg00700) or (ATTanz_1_CG10190 and ATTanz_1_CG10500 and ATTanz_1_CG10730 and ATTanz_1_CG11160 and ATTanz_1_1G15490 and ATTanz_1_1G42390 and ATTanz_1_1G59910 and ATTanz_1_1G70640 and ATTanz_1_2G14190 and ATTanz_1_2G29960 and ATTanz_1_3G30260 and ATTanz_1_4G28350 and ATTanz_1_5G66040 and AtCg00070 and AtCg00080 and AtCg00220 and AtCg00270 and AtCg00300 and AtCg00550 and AtCg00560 and AtCg00570 and AtCg00580 and AtCg00690 and AtCg00700) or (ATTanz_1_CG10110 and ATTanz_1_CG10500 and ATTanz_1_CG10940 and ATTanz_1_CG11030 and ATTanz_1_1G15490 and ATTanz_1_1G42390 and ATTanz_1_1G59910 and ATTanz_1_1G70640 and ATTanz_1_2G14190 and ATTanz_1_2G29960 and ATTanz_1_3G30260 and ATTanz_1_4G28350 and ATTanz_1_5G66040 and AtCg00070 and AtCg00080 and AtCg00220 and AtCg00270 and AtCg00300 and AtCg00550 and AtCg00560 and AtCg00570 and AtCg00580 and AtCg00690 and AtCg00700) or (ATTanz_1_CG10110 and ATTanz_1_CG10500 and ATTanz_1_CG10930 and ATTanz_1_CG11040 and ATTanz_1_1G15490 and ATTanz_1_1G42390 and ATTanz_1_1G59910 and ATTanz_1_1G70640 and ATTanz_1_2G14190 and ATTanz_1_2G29960 and ATTanz_1_3G30260 and ATTanz_1_4G28350 and ATTanz_1_5G66040 and AtCg00070 and AtCg00080 and AtCg00220 and AtCg00270 and AtCg00300 and AtCg00550 and AtCg00560 and AtCg00570 and AtCg00580 and AtCg00690 and AtCg00700) or (ATTanz_1_CG10360 and ATTanz_1_CG10540 and ATTanz_1_CG10730 and ATTanz_1_CG10940 and ATTanz_1_1G15490 and ATTanz_1_1G42390 and ATTanz_1_1G59910 and ATTanz_1_1G70640 and ATTanz_1_2G14190 and ATTanz_1_2G29960 and ATTanz_1_3G30260 and ATTanz_1_4G28350 and ATTanz_1_5G66040 and AtCg00070 and AtCg00080 and AtCg00220 and AtCg00270 and AtCg00300 and AtCg00550 and AtCg00560 and AtCg00570 and AtCg00580 and AtCg00690 and AtCg00700) or (ATTanz_1_CG10300 and ATTanz_1_CG10500 and ATTanz_1_CG10730 and ATTanz_1_CG11040 and ATTanz_1_1G15490 and ATTanz_1_1G42390 and ATTanz_1_1G59910 and ATTanz_1_1G70640 and ATTanz_1_2G14190 and ATTanz_1_2G29960 and ATTanz_1_3G30260 and ATTanz_1_4G28350 and ATTanz_1_5G66040 and AtCg00070 and AtCg00080 and AtCg00220 and AtCg00270 and AtCg00300 and AtCg00550 and AtCg00560 and AtCg00570 and AtCg00580 and AtCg00690 and AtCg00700) or (ATTanz_1_CG10110 and ATTanz_1_CG10590 and ATTanz_1_CG10930 and ATTanz_1_CG10940 and ATTanz_1_1G15490 and ATTanz_1_1G42390 and ATTanz_1_1G59910 and ATTanz_1_1G70640 and ATTanz_1_2G14190 and ATTanz_1_2G29960 and ATTanz_1_3G30260 and ATTanz_1_4G28350 and ATTanz_1_5G66040 and AtCg00070 and AtCg00080 and AtCg00220 and AtCg00270 and AtCg00300 and AtCg00550 and AtCg00560 and AtCg00570 and AtCg00580 and AtCg00690 and AtCg00700) or (ATTanz_1_CG10040 and ATTanz_1_CG10540 and ATTanz_1_CG10730 and ATTanz_1_CG11260 and ATTanz_1_1G15490 and ATTanz_1_1G42390 and ATTanz_1_1G59910 and ATTanz_1_1G70640 and ATTanz_1_2G14190 and ATTanz_1_2G29960 and ATTanz_1_3G30260 and ATTanz_1_4G28350 and ATTanz_1_5G66040 and AtCg00070 and AtCg00080 and AtCg00220 and AtCg00270 and AtCg00300 and AtCg00550 and AtCg00560 and AtCg00570 and AtCg00580 and AtCg00690 and AtCg00700) or (ATTanz_1_CG10360 and ATTanz_1_CG10430 and ATTanz_1_CG10730 and ATTanz_1_CG11040 and ATTanz_1_1G15490 and ATTanz_1_1G42390 and ATTanz_1_1G59910 and ATTanz_1_1G70640 and ATTanz_1_2G14190 and ATTanz_1_2G29960 and ATTanz_1_3G30260 and ATTanz_1_4G28350 and ATTanz_1_5G66040 and AtCg00070 and AtCg00080 and AtCg00220 and AtCg00270 and AtCg00300 and AtCg00550 and AtCg00560 and AtCg00570 and AtCg00580 and AtCg00690 and AtCg00700) or (ATTanz_1_CG10300 and ATTanz_1_CG10590 and ATTanz_1_CG10730 and ATTanz_1_CG10940 and ATTanz_1_1G15490 and ATTanz_1_1G42390 and ATTanz_1_1G59910 and ATTanz_1_1G70640 and ATTanz_1_2G14190 and ATTanz_1_2G29960 and ATTanz_1_3G30260 and ATTanz_1_4G28350 and ATTanz_1_5G66040 and AtCg00070 and AtCg00080 and AtCg00220 and AtCg00270 and AtCg00300 and AtCg00550 and AtCg00560 and AtCg00570 and AtCg00580 and AtCg00690 and AtCg00700) or (ATTanz_1_CG10190 and ATTanz_1_CG10500 and ATTanz_1_CG10930 and ATTanz_1_CG10940 and ATTanz_1_1G15490 and ATTanz_1_1G42390 and ATTanz_1_1G59910 and ATTanz_1_1G70640 and ATTanz_1_2G14190 and ATTanz_1_2G29960 and ATTanz_1_3G30260 and ATTanz_1_4G28350 and ATTanz_1_5G66040 and AtCg00070 and AtCg00080 and AtCg00220 and AtCg00270 and AtCg00300 and AtCg00550 and AtCg00560 and AtCg00570 and AtCg00580 and AtCg00690 and AtCg00700) or (ATTanz_1_CG10040 and ATTanz_1_CG10430 and ATTanz_1_CG10940 and ATTanz_1_CG11150 and ATTanz_1_1G15490 and ATTanz_1_1G42390 and ATTanz_1_1G59910 and ATTanz_1_1G70640 and ATTanz_1_2G14190 and ATTanz_1_2G29960 and ATTanz_1_3G30260 and ATTanz_1_4G28350 and ATTanz_1_5G66040 and AtCg00070 and AtCg00080 and AtCg00220 and AtCg00270 and AtCg00300 and AtCg00550 and AtCg00560 and AtCg00570 and AtCg00580 and AtCg00690 and AtCg00700) or (ATTanz_1_CG10040 and ATTanz_1_CG10430 and ATTanz_1_CG10930 and ATTanz_1_CG11160 and ATTanz_1_1G15490 and ATTanz_1_1G42390 and ATTanz_1_1G59910 and ATTanz_1_1G70640 and ATTanz_1_2G14190 and ATTanz_1_2G29960 and ATTanz_1_3G30260 and ATTanz_1_4G28350 and ATTanz_1_5G66040 and AtCg00070 and AtCg00080 and AtCg00220 and AtCg00270 and AtCg00300 and AtCg00550 and AtCg00560 and AtCg00570 and AtCg00580 and AtCg00690 and AtCg00700) or (ATTanz_1_CG10040 and ATTanz_1_CG10430 and ATTanz_1_CG10730 and ATTanz_1_CG11360 and ATTanz_1_1G15490 and ATTanz_1_1G42390 and ATTanz_1_1G59910 and ATTanz_1_1G70640 and ATTanz_1_2G14190 and ATTanz_1_2G29960 and ATTanz_1_3G30260 and ATTanz_1_4G28350 and ATTanz_1_5G66040 and AtCg00070 and AtCg00080 and AtCg00220 and AtCg00270 and AtCg00300 and AtCg00550 and AtCg00560 and AtCg00570 and AtCg00580 and AtCg00690 and AtCg00700) or (ATTanz_1_CG10190 and ATTanz_1_CG10590 and ATTanz_1_CG10730 and ATTanz_1_CG11040 and ATTanz_1_1G15490 and ATTanz_1_1G42390 and ATTanz_1_1G59910 and ATTanz_1_1G70640 and ATTanz_1_2G14190 and ATTanz_1_2G29960 and ATTanz_1_3G30260 and ATTanz_1_4G28350 and ATTanz_1_5G66040 and AtCg00070 and AtCg00080 and AtCg00220 and AtCg00270 and AtCg00300 and AtCg00550 and AtCg00560 and AtCg00570 and AtCg00580 and AtCg00690 and AtCg00700) or (ATTanz_1_CG10040 and ATTanz_1_CG10540 and ATTanz_1_CG10940 and ATTanz_1_CG11030 and ATTanz_1_1G15490 and ATTanz_1_1G42390 and ATTanz_1_1G59910 and ATTanz_1_1G70640 and ATTanz_1_2G14190 and ATTanz_1_2G29960 and ATTanz_1_3G30260 and ATTanz_1_4G28350 and ATTanz_1_5G66040 and AtCg00070 and AtCg00080 and AtCg00220 and AtCg00270 and AtCg00300 and AtCg00550 and AtCg00560 and AtCg00570 and AtCg00580 and AtCg00690 and AtCg00700) or (ATTanz_1_CG10040 and ATTanz_1_CG10540 and ATTanz_1_CG10930 and ATTanz_1_CG11040 and ATTanz_1_1G15490 and ATTanz_1_1G42390 and ATTanz_1_1G59910 and ATTanz_1_1G70640 and ATTanz_1_2G14190 and ATTanz_1_2G29960 and ATTanz_1_3G30260 and ATTanz_1_4G28350 and ATTanz_1_5G66040 and AtCg00070 and AtCg00080 and AtCg00220 and AtCg00270 and AtCg00300 and AtCg00550 and AtCg00560 and AtCg00570 and AtCg00580 and AtCg00690 and AtCg00700) or (ATTanz_1_CG10110 and ATTanz_1_CG10540 and ATTanz_1_CG10730 and ATTanz_1_CG11160 and ATTanz_1_1G15490 and ATTanz_1_1G42390 and